DP (cumbof/muODE): thiazole component of thiamine diphosphate biosynthesis II
Organism: an organism or community that the file does not name
4 reactions and 3 genes.

- H+ + Pyruvate + Glyceraldehyde3-phosphate → CO2 + 1-deoxy-D-xylulose5-phosphate in the cytosol. 1-Deoxy-D-xylulose-5-phosphate pyruvate-lyase (carboxylating) (EC 2.2.1.7), encoded by DS996355_1_210.
- 1-deoxy-D-xylulose5-phosphate + C-terminal Gly-NH-CH(2)-C(O)SH residue + Iminoglycine → 2 H2O + (2R,5Z)-4-methyl-5-[2-(phosphonatooxy)ethylidene]-2,5-dihydro-1,3-thiazole-2-carboxylate + C-terminal Gly-Gly residue in the cytosol. thiazole synthase (EC 2.8.1.10), encoded by DS996360_1_47.
- L-Cysteine + a [ThiI sulfur-carrier protein]-L-cysteine → L-Alanine + a ThiI persulfide in the cytosol. RXN-9787 (EC 2.8.1.7), encoded by DS996351_1_194.
- 2 Reducedferredoxin + a ThiI persulfide + Adenylated-ThiS-Proteins → AMP + 2 Oxidizedferredoxin + a [ThiI sulfur-carrier protein]-L-cysteine + C-terminal Gly-NH-CH(2)-C(O)SH residue in the cytosol. RXN-9788 (EC 2.8.1.7), encoded by DS996351_1_194.

Genes: DS996355_1_210, DS996351_1_194, DS996360_1_47